# Cardiolipin Biosynthesis CL(i-13:0/i-24:0/i-16:0/a-17:0) (SMP0060684, PW061634)

Organism: Homo sapiens
Category: Disease

## Description
Cardiolipin (CL) is an important component of the inner mitochondrial membrane where it constitutes about 20% of the total lipid composition. It is essential for the optimal function of numerous enzymes that are involved in mitochondrial energy metabolism. (Wikipedia) Cardiolipin biosynthesis occurs mainly in the mitochondria, but there also exists an alternative synthesis route for CDP-diacylglycerol that takes place in the endoplasmic reticulum. This second route may supplement this pathway. All membrane-localized enzymes are coloured dark green in the image. First, dihydroxyacetone phosphate (or glycerone phosphate) from glycolysis is used by the cytosolic enzyme glycerol-3-phosphate dehydrogenase [NAD(+)] to synthesize sn-glycerol 3-phosphate. Second, the mitochondrial outer membrane enzyme glycerol-3-phosphate acyltransferase esterifies an acyl-group to the sn-1 position of sn-glycerol 3-phosphate to form 1-acyl-sn-glycerol 3-phosphate (lysophosphatidic acid or LPA). Third, the enzyme 1-acyl-sn-glycerol-3-phosphate acyltransferase converts LPA into phosphatidic acid (PA or 1,2-diacyl-sn-glycerol 3-phosphate) by esterifying an acyl-group to the sn-2 position of the glycerol backbone. PA is then transferred to the inner mitochondrial membrane to continue cardiolipin synthesis. Fourth, magnesium-dependent phosphatidate cytidylyltransferase catalyzes the conversion of PA into CDP-diacylglycerol. Fifth, CDP-diacylglycerol--glycerol-3-phosphate 3-phosphatidyltransferase synthesizes phosphatidylglycerophosphate (PGP). Sixth, phosphatidylglycerophosphatase and protein-tyrosine phosphatase dephosphorylates PGP to form phosphatidylglycerol (PG). Last, cardiolipin synthase catalyzes the synthesis of cardiolipin by transferring a phosphatidyl group from a second CDP-diacylglycerol to PG. It requires a divalent metal cation cofactor. Newly synthesized cardiolipins undergo remodeling, a process carried out by the enzyme tafazzin. A mutated tafazzin gene disrupts this post-synthetic remodeling and causes Barth syndrome (BTHS), an X-linked human disease (PMID: 16973164). BTHS patients seem to lack acyl specificity and consequently, many potential cardiolipin species can exist (PMID: 16226238).

## Steps
1. NADH + Dihydroxyacetone phosphate + Hydrogen Ion => NAD + Glycerol 3-phosphate; catalysed by Glycerol-3-phosphate dehydrogenase [NAD(+)], cytoplasmic (GPD1)
2. Isotridecanoyl-CoA + Glycerol 3-phosphate => Coenzyme A + LPA(i-13:0/0:0); catalysed by Glycerol-3-phosphate acyltransferase 1, mitochondrial (GPAM)
3. Isotetracosanoyl-CoA + LPA(i-13:0/0:0) => Coenzyme A + PA(i-13:0/i-24:0); catalysed by 1-acyl-sn-glycerol-3-phosphate acyltransferase epsilon (AGPAT5)
4. Cytidine triphosphate + PA(i-13:0/i-24:0) => CDP-DG(i-13:0/i-24:0) + Pyrophosphate; catalysed by Phosphatidate cytidylyltransferase 2 (CDS2); EC 2.7.7.41
5. CDP-DG(i-13:0/i-24:0) + Glycerol 3-phosphate => Cytidine monophosphate + PGP(i-13:0/i-24:0); catalysed by CDP-diacylglycerol--glycerol-3-phosphate 3-phosphatidyltransferase, mitochondrial (PGS1); EC 2.7.8.5
6. Water + PGP(i-13:0/i-24:0) => PG(i-13:0/i-24:0) + Phosphate; catalysed by Phosphatidylglycerophosphatase and protein-tyrosine phosphatase 1 (PTPMT1)
7. PG(i-13:0/i-24:0) + CDP-DG(i-16:0/a-17:0) => Cytidine monophosphate + CL(i-13:0/i-24:0/i-16:0/a-17:0); catalysed by Cardiolipin synthase (CRLS1)

## Linked pathways
Glycolysis via Dihydroxyacetone phosphate

## Proteins
Phosphatidate cytidylyltransferase 2 (CDS2, O95674); Cardiolipin synthase (CRLS1, Q9UJA2); CDP-diacylglycerol--glycerol-3-phosphate 3-phosphatidyltransferase, mitochondrial (PGS1, Q32NB8); Glycerol-3-phosphate acyltransferase 1, mitochondrial (GPAM, Q9HCL2); Glycerol-3-phosphate dehydrogenase [NAD(+)], cytoplasmic (GPD1, P21695); Phosphatidylglycerophosphatase and protein-tyrosine phosphatase 1 (PTPMT1, Q8WUK0); 1-acyl-sn-glycerol-3-phosphate acyltransferase epsilon (AGPAT5, Q9NUQ2)

## Metabolites
CDP-DG(i-13:0/i-24:0); CDP-DG(i-16:0/a-17:0); CL(i-13:0/i-24:0/i-16:0/a-17:0); Coenzyme A; Cytidine monophosphate; Cytidine triphosphate; Dihydroxyacetone phosphate; Glycerol 3-phosphate; Hydrogen Ion; Isotetracosanoyl-CoA; Isotridecanoyl-CoA; LPA(i-13:0/0:0); NAD; NADH; PA(i-13:0/i-24:0); PG(i-13:0/i-24:0); PGP(i-13:0/i-24:0); Phosphate; Pyrophosphate; Water

## References
PMID 16678169, PMID 21173190, PMID 22409430, PMID 18238778, PMID 16460752, PMID 24549054, PMID 7772607, PMID 14702039, PMID 17974005